# Cardiolipin Biosynthesis CL(20:5(5Z,8Z,11Z,14Z,17Z)/18:4(6Z,9Z,12Z,15Z)/18:2(9Z,12Z)/18:0) (SMP0326884)

Organism: Mus musculus
Category: Metabolite Pathway / Metabolic

## Summary
Cardiolipin (CL) is an important component of the inner mitochondrial membrane where it constitutes about 20% of the total lipid composition. It is essential for the optimal function of numerous enzymes that are involved in mitochondrial energy metabolism (Wikipedia). Cardiolipin biosynthesis occurs mainly in the mitochondria, but there also exists an alternative synthesis route for CDP-diacylglycerol that takes place in the endoplasmic reticulum. This second route may supplement this pathway. All membrane-localized enzymes are coloured dark green in the image. First, dihydroxyacetone phosphate (or glycerone phosphate) from glycolysis is used by the cytosolic enzyme glycerol-3-phosphate dehydrogenase [NAD(+)] to synthesize sn-glycerol 3-phosphate. Second, the mitochondrial outer membrane enzyme glycerol-3-phosphate acyltransferase esterifies an acyl-group to the sn-1 position of sn-glycerol 3-phosphate to form 1-acyl-sn-glycerol 3-phosphate (lysophosphatidic acid or LPA). Third, the enzyme 1-acyl-sn-glycerol-3-phosphate acyltransferase converts LPA into phosphatidic acid (PA or 1,2-diacyl-sn-glycerol 3-phosphate) by esterifying an acyl-group to the sn-2 position of the glycerol backbone. PA is then transferred to the inner mitochondrial membrane to continue cardiolipin synthesis. Fourth, magnesium-dependent phosphatidate cytidylyltransferase catalyzes the conversion of PA into CDP-diacylglycerol. Fifth, CDP-diacylglycerol--glycerol-3-phosphate 3-phosphatidyltransferase synthesizes phosphatidylglycerophosphate (PGP). Sixth, phosphatidylglycerophosphatase and protein-tyrosine phosphatase dephosphorylates PGP to form phosphatidylglycerol (PG). Last, cardiolipin synthase catalyzes the synthesis of cardiolipin by transferring a phosphatidyl group from a second CDP-diacylglycerol to PG. It requires a divalent metal cation cofactor.

## References
PMID 3027100, PMID 3755721, PMID 3015943, PMID 1721057, PMID 16682971, PMID 16141072